Path2Models BMID000000141299: Purine metabolism
Organism: Mycoplasma putrefaciens (strain ATCC 15718 / NCTC 10155 / C30 KS-1 / KS-1)
52 reactions and 49 genes.
The model assigns no subsystems; reactions are grouped by the KEGG pathway of their KEGG reaction, so a group may be only a fragment of its pathway. Arrows are two-way because the pipeline did not curate directions.

reaction | equation | compartment | EC | gene rule | PMID
MNXR4545_i: ATP:pyruvate 2-O-phosphotransferase | pyruvate + ATP ⇌ H(+) + ADP + phosphoenolpyruvate | intracellular | 2.7.1.40 | MPUT_0567 or MetaCyc_GJUK_567_MONOMER | -
MNXR59149_i: GTP:pyruvate 2-O-phosphotransferase | H(+) + pyruvate + GTP ⇌ H(+) + GDP(2-) + phosphoenolpyruvate | intracellular | 2.7.1.40 | MPUT_0567 | -
MNXR55888_i: 2'-Deoxyguanosine 5'-diphosphate:oxidized-thioredoxin 2'-oxidoreductase | thioredoxin + GDP(2-) ⇌ thioredoxin disulfide + H2O + dGDP | intracellular | 1.17.4.1 | MPUT_0664 or MPUT_0666 | -
MNXR55214_i: ATP:dGMP phosphotransferase | dGDP + ADP ⇌ ATP + dGMP(2-) | intracellular | 2.7.4.12, 2.7.4.8 | MPUT_0212 | -
MNXR3894_i: 2'-Deoxyguanosine 5'-triphosphate diphosphohydrolase | H2O + dGTP(3-) ⇌ H(+) + diphosphate(3-) + dGMP(2-) | intracellular | 3.5.4.25, 3.6.1.-, 3.6.1.19, 3.6.1.23, 3.6.1.55, 3.6.1.56 | MPUT_0297 | -
MNXR1527_i: ATP:deoxyguanosine 5'-phosphotransferase | H(+) + dGMP(2-) + ADP ⇌ ATP + 2'-deoxyguanosine | intracellular | 2.7.1.113, 2.7.1.74 | MetaCyc_GJUK_381_MONOMER | -
MNXR4525_i: Deoxyguanosine:orthophosphate ribosyltransferase | guanine + 2-deoxy-alpha-D-ribose 1-phosphate(2-) ⇌ 2'-deoxyguanosine + phosphate | intracellular | 2.4.2.1, 2.4.2.4 | MPUT_0120 or MetaCyc_GJUK_120_MONOMER | -
MNXR59150_i: ATP:polynucleotide adenylyltransferase | ATP + A 3'-phosphopolynucleotide ⇌ diphosphate(3-) + A 3'-phosphopolynucleotide | intracellular | 2.7.7.19, 2.7.7.48, 2.7.7.6 | MPUT_0064 or MPUT_0065 or MPUT_0167 or MPUT_0685 | -
MNXR59156_i: GTP:RNA guanylyltransferase (DNA-directed) | A 3'-phosphopolynucleotide + GTP ⇌ diphosphate(3-) + A 3'-phosphopolynucleotide | intracellular | 2.7.7.48, 2.7.7.6 | MPUT_0064 or MPUT_0065 or MPUT_0167 or MPUT_0685 | -
MNXR14582_i: Deoxyadenosine 5'-triphosphate:DNA deoxynucleotidyltransferase (DNA-directed) | diphosphate(3-) + DNA ⇌ dATP + DNA | intracellular | 2.7.7.7 | MPUT_0002 or MPUT_0082 or MPUT_0199 or MPUT_0200 or MPUT_0436 or MPUT_0476 or MPUT_0715 or MPUT_0718 | -
MNXR59224_i: dATP:pyruvate 2-O-phosphotransferase | pyruvate + dATP ⇌ H(+) + dADP + phosphoenolpyruvate | intracellular | 2.7.1.40 | MPUT_0567 | -
MNXR55886_i: 2'-Deoxyadenosine 5'-diphosphate:oxidized-thioredoxin 2'-oxidoreductase | thioredoxin + ADP ⇌ thioredoxin disulfide + H2O + dADP | intracellular | 1.17.4.1 | MPUT_0664 or MPUT_0666 or MetaCyc_GJUK_664_MONOMER or MetaCyc_GJUK_666_MONOMER | -
MNXR55198_i: ATP:dAMP phosphotransferase | dADP + ADP ⇌ ATP + dAMP | intracellular | 2.7.4.11, 2.7.4.3 | MPUT_0161 | -
MNXR55765_i: ATP:dADP phosphotransferase | ATP + dADP ⇌ dATP + ADP | intracellular | 2.7.4.6 | MPUT_0567 | -
MNXR59293_i: dGTP:pyruvate 2-O-phosphotransferase | pyruvate + dGTP(3-) ⇌ H(+) + dGDP + phosphoenolpyruvate | intracellular | 2.7.1.40 | MPUT_0567 | -
MNXR55762_i: ATP:dGDP phosphotransferase | H(+) + ATP + dGDP ⇌ dGTP(3-) + ADP | intracellular | 2.7.4.6 | MPUT_0567 | -
MNXR14583_i: Deoxyguanosine 5'-triphosphate:DNA deoxynucleotidyltransferase (DNA-directed) | diphosphate(3-) + DNA ⇌ dGTP(3-) + DNA | intracellular | 2.7.7.7 | MPUT_0002 or MPUT_0082 or MPUT_0199 or MPUT_0200 or MPUT_0436 or MPUT_0476 or MPUT_0715 or MPUT_0718 | -
MNXR54984_i: AMP:diphosphate phospho-D-ribosyltransferase | adenine + 5-phosphoribosyl diphosphate ⇌ diphosphate(3-) + AMP | intracellular | 2.4.2.7, 2.4.2.8 | MPUT_0345 or MetaCyc_GJUK_345_MONOMER | -
MNXR55640_i: IMP:diphosphate phospho-D-ribosyltransferase | hypoxanthine + 5-phosphoribosyl diphosphate ⇌ diphosphate(3-) + IMP(2-) | intracellular | 2.4.2.8 | MPUT_0573 or MPUT_0574 or MetaCyc_GJUK_573_MONOMER or MetaCyc_GJUK_574_MONOMER | -
MNXR54990_i: IMP:L-aspartate ligase (GDP-forming) | H(+) + IMP(2-) + L-aspartate(1-) + GTP ⇌ 2 H(+) + GDP(2-) + N(6)-(1,2-dicarboxylatoethyl)-AMP(4-) + phosphate | intracellular | 6.3.4.4 | MPUT_0066 or MetaCyc_GJUK_66_MONOMER | -
MNXR514_i: N6-(1,2-dicarboxyethyl)AMP AMP-lyase (fumarate-forming) | AMP + fumarate(2-) ⇌ N(6)-(1,2-dicarboxylatoethyl)-AMP(4-) | intracellular | 4.3.2.2 | MPUT_0067 or MetaCyc_GJUK_67_MONOMER | -
MNXR55568_i: ATP:GMP phosphotransferase | H(+) + GMP(3-) + ATP ⇌ GDP(2-) + ADP | intracellular | 2.7.4.8 | MPUT_0212 or MetaCyc_GJUK_212_MONOMER | -
MNXR55757_i: ATP:GDP phosphotransferase | H(+) + GTP + ADP ⇌ ATP + GDP(2-) | intracellular | 2.7.4.6, 2.7.4.8 | MPUT_0567 | -
MNXR55786_i: GTP phosphohydrolase | H(+) + H2O + GTP ⇌ H(+) + GDP(2-) + phosphate | intracellular | 3.6.1.15, 3.6.1.3, 3.6.1.5, 3.6.5.-, 3.6.5.1, 3.6.5.2, 3.6.5.3, 3.6.5.4, 3.6.5.5, 3.6.5.6, 3.6.5.n1 | MetaCyc_GJUK_217_MONOMER or MetaCyc_GJUK_297_MONOMER | -
MNXR3904_i: Inosine 5'-triphosphate pyrophosphohydrolase | H2O + ITP(3-) ⇌ H(+) + diphosphate(3-) + IMP(2-) | intracellular | 3.6.1.-, 3.6.1.19, 3.6.1.8 | MPUT_0297 | -
MNXR56494_i: 5'-Inosinate phosphoribohydrolase | hypoxanthine + D-ribose 5-phosphate ⇌ IMP(2-) + H2O | intracellular | 3.2.2.12 | MPUT_0573 or MPUT_0574 | -
MNXR56050_i: XMP:pyrophosphate phosphoribosyltransferase | 9H-xanthine + 5-phosphoribosyl diphosphate ⇌ diphosphate(3-) + 5'-xanthylate(2-) | intracellular | 2.4.2.22, 2.4.2.8 | MPUT_0573 or MPUT_0574 | -
MNXR55611_i: GMP:diphosphate 5-phospho-alpha-D-ribosyltransferase | guanine + 5-phosphoribosyl diphosphate ⇌ diphosphate(3-) + GMP(3-) | intracellular | 2.4.2.22, 2.4.2.7, 2.4.2.8 | MPUT_0573 or MPUT_0574 or MPUT_0345 or MetaCyc_GJUK_573_MONOMER or MetaCyc_GJUK_574_MONOMER | -
MNXR3897_i: GTP diphosphohydrolase (diphosphate-forming) | H2O + GTP ⇌ H(+) + diphosphate(3-) + GMP(3-) | intracellular | 3.5.4.25, 3.6.1.19, 3.6.1.55, 3.6.1.8, 3.6.1.9 | MPUT_0297 | -
MNXR3896_i: XTP pyrophosphohydrolase | H(+) + diphosphate(3-) + 5'-xanthylate(2-) ⇌ XTP(3-) + H2O | intracellular | 3.6.1.-, 3.6.1.19 | MPUT_0297 | -
MNXR55792_i: 2'-Deoxyinosine-5'-triphosphate pyrophosphohydrolase | dITP + H2O ⇌ H(+) + diphosphate(3-) + dIMP | intracellular | 3.6.1.-, 3.6.1.19 | MPUT_0297 | -
MNXR54985_i: 1-(5'-Phosphoribosyl)-5-amino-4-imidazolecarboxamide:pyrophosphate phosphoribosyltransferase | 5-phosphoribosyl diphosphate + 5-amino-4-imidazolecarboxyamide ⇌ diphosphate(3-) + 5-amino-1-(5-phospho-D-ribosyl)imidazole-4-carboxamide(2-) | intracellular | 2.4.2.7 | MPUT_0345 | -
MNXR515_i: 1-(5'-Phosphoribosyl)-5-amino-4-(N-succinocarboxamide)-imidazole AMP-lyase | (2S)-2-[5-amino-1-(5-O-phosphonato-beta-D-ribosyl)imidazole-4-carboxamido]succinate ⇌ 5-amino-1-(5-phospho-D-ribosyl)imidazole-4-carboxamide(2-) + fumarate(2-) | intracellular | 4.3.2.2 | MPUT_0067 or MetaCyc_GJUK_67_MONOMER | -
MNXR55861_i: ATP:D-ribose-5-phosphate diphosphotransferase | H(+) + AMP + 5-phosphoribosyl diphosphate ⇌ ATP + D-ribose 5-phosphate | intracellular | 2.7.6.1 | MPUT_0030 or MetaCyc_GJUK_30_MONOMER | -
MNXR479_i: ATP:AMP phosphotransferase | AMP + ATP ⇌ 2 ADP | intracellular | 2.7.4.3 | MPUT_0161 or MetaCyc_GJUK_161_MONOMER | -
MNXR4527_i: Deoxyinosine:orthophosphate ribosyltransferase | hypoxanthine + 2-deoxy-alpha-D-ribose 1-phosphate(2-) ⇌ phosphate + 2'-deoxyinosine | intracellular | 2.4.2.1, 2.4.2.4 | MPUT_0120 or MetaCyc_GJUK_120_MONOMER | -
MNXR1403_i: Deoxyadenosine aminohydrolase | H(+) + H2O + 2'-deoxyadenosine ⇌ NH4(+) + 2'-deoxyinosine | intracellular | 3.5.4.17, 3.5.4.4 | - | -
MNXR1064_i: ATP:carbamate phosphotransferase | 2 H(+) + carbamoyl phosphate(2-) + ADP ⇌ CO(2) + NH4(+) + ATP | intracellular | 2.7.2.2 | MPUT_0511 or MetaCyc_GJUK_511_MONOMER | -
MNXR466_i: Adenosine aminohydrolase | H(+) + H2O + adenosine ⇌ NH4(+) + inosine | intracellular | 3.5.4.4 | - | -
MNXR4526_i: inosine:phosphate alpha-D-ribosyltransferase | hypoxanthine + alpha-D-ribose 1-phosphate(2-) ⇌ inosine + phosphate | intracellular | 2.4.2.1, 2.4.2.15, 2.4.2.44 | MPUT_0120 or MetaCyc_GJUK_120_MONOMER | -
MNXR4522_i: Adenosine:phosphate alpha-D-ribosyltransferase | adenosine + phosphate ⇌ adenine + alpha-D-ribose 1-phosphate(2-) | intracellular | 2.4.2.1, 2.4.2.28 | MPUT_0120 or MetaCyc_GJUK_120_MONOMER | -
MNXR4523_i: Deoxyadenosine:orthophosphate ribosyltransferase | adenine + 2-deoxy-alpha-D-ribose 1-phosphate(2-) ⇌ 2'-deoxyadenosine + phosphate | intracellular | 2.4.2.1, 2.4.2.4 | MPUT_0120 | -
MNXR56080_i: Adenosine ribohydrolase | H2O + adenosine ⇌ adenine + beta-D-ribose | intracellular | 3.2.2.1, 3.2.2.7, 3.2.2.8 | MPUT_0120 | -
MNXR4528_i: Xanthosine:orthophosphate ribosyltransferase | 9H-xanthine + alpha-D-ribose 1-phosphate(2-) ⇌ xanthosine + phosphate | intracellular | 2.4.2.-, 2.4.2.1 | MPUT_0120 or MetaCyc_GJUK_120_MONOMER | -
MNXR4524_i: guanosine:phosphate alpha-D-ribosyltransferase | guanine + alpha-D-ribose 1-phosphate(2-) ⇌ guanosine + phosphate | intracellular | 2.4.2.1, 2.4.2.15 | MPUT_0120 or MetaCyc_GJUK_120_MONOMER | -
MNXR55610_i: ATP:GTP 3'-diphosphotransferase | H(+) + AMP + guanosine 3'-diphosphate 5'-triphosphate ⇌ ATP + GTP | intracellular | 2.7.6.5 | MPUT_0346 | -
MNXR883_i: ATP:ADP phosphatransferase | ATP + ADP ⇌ ATP + ADP | intracellular | 2.4.2.12, 2.7.4.6, 3.6.4.10 | MPUT_0567 | -
MNXR892_i: ATP phosphohydrolase | H2O + ATP ⇌ H(+) + ADP + phosphate | intracellular | 3.6.3.6 | MetaCyc_GJUK_456_MONOMER or MetaCyc_GJUK_457_MONOMER or MetaCyc_GJUK_331_MONOMER or MetaCyc_GJUK_709_MONOMER or MetaCyc_GJUK_297_MONOMER or MetaCyc_GJUK_590_MONOMER | -
MNXR4001_i: Carbamoyl-phosphate:oxamate carbamoyltransferase | oxalurate + phosphate ⇌ carbamoyl phosphate(2-) + oxamate | intracellular | 2.1.3.5 | - | -
MNXR6856_i: (S)-Ureidoglycolate:NADP+ oxidoreductase | H(+) + oxalurate + NADPH ⇌ (-)-ureidoglycolate + NADP(+) | intracellular | 1.1.1.154 | - | -
MNXR2551_i: 10-Formyltetrahydrofolate:5'-phosphoribosylglycinamide formyltransferase | H(+) + N(2)-formyl-N(1)-(5-phospho-D-ribosyl)glycinamide(2-) + (6S)-5,6,7,8-tetrahydrofolate ⇌ 10-formyltetrahydrofolate(2-) + N(1)-(5-phospho-D-ribosyl)glycinamide(1-) | intracellular | 2.1.2.2 | - | -
MNXR6656_i: Adenosine-tetraphosphate phosphohydrolase | H(+) + ATP + phosphate ⇌ adenosine 5'-tetraphosphate(5-) + H2O | intracellular | 3.6.1.14 | MetaCyc_GJUK_80_MONOMER | -